Tyrosine, Tryptophan, and Phenylalanine Metabolism in Desulfovibrio desulfuricans subsp desulfuricans str ATCC 27774
Subsystem of EMBL GEMs Desulfovibrio desulfuricans subsp desulfuricans str ATCC 27774, a genome-scale metabolic model of Desulfovibrio desulfuricans subsp desulfuricans str ATCC 27774. It holds 21 reactions and 26 genes.
The model file names no subsystems; reactions are grouped by the subsystem or pathway that their identifiers have in BiGG, VMH, KEGG or MetaCyc, so a group may be only a fragment of its pathway.

1. Indolepyruvate ferredoxin oxidoreductase (IORb)
   CoA + Indolepyruvate + Ferredoxin (oxidized form 4:2) <-> CO2 + H+ + Ferredoxin (reduced form 4:2) + S-2-(indol-3-yl)acetyl-CoA  (cytosol)
   Genes: WP_012623787.1 and WP_012623788.1 and WP_012623789.1 and WP_012623790.1

2. Indolepyruvate ferredoxin oxidoreductase (phenylpyvurate) (IOR2b)
   CoA + Phenylpyruvate + Ferredoxin (oxidized form 4:2) <-> CO2 + H+ + Phenylacetyl-CoA + Ferredoxin (reduced form 4:2)  (cytosol)
   Genes: WP_012623787.1 and WP_012623788.1 and WP_012623789.1 and WP_012623790.1

3. Indolepyruvate ferredoxin oxidoreductase (hydroxyphenylpyvurate) (IOR3b)
   3-(4-Hydroxyphenyl)pyruvate + CoA + Ferredoxin (oxidized form 4:2) <-> CO2 + H+ + 4 Hydroxyphenylacetyl CoA C29H42N7O18P3S + Ferredoxin (reduced form 4:2)  (cytosol)
   Genes: WP_012623787.1 and WP_012623788.1 and WP_012623789.1 and WP_012623790.1

4. Phenylalanine transaminase (PHETA1), EC 2.6.1.9
   2-Oxoglutarate + L-Phenylalanine <-> L-Glutamate + Phenylpyruvate  (cytosol)
   Genes: WP_012623742.1 or WP_012624394.1 or WP_012624780.1 or WP_012624791.1 or WP_015939094.1 or WP_015939148.1 or WP_015939246.1

5. Tyrosine transaminase (TYRTA), EC 2.6.1.1, 2.6.1.5, 2.6.1.57
   2-Oxoglutarate + L-Tyrosine <-> 3-(4-Hydroxyphenyl)pyruvate + L-Glutamate  (cytosol)
   Genes: WP_012623742.1 or WP_012624394.1 or WP_012624780.1 or WP_015939094.1 or WP_015939246.1

6. Quinate dehydrogenase (QUINDH), EC 1.1.1.282
   NAD+ + Quinate <-> 3-Dehydroquinate + 2 H+ + NADH  (cytosol)

7. 3-dehydroquinate dehydratase, irreversible (DHQTi), EC 4.2.1.10
   3-Dehydroquinate -> 3-Dehydroshikimate + H2O  (cytosol)
   Genes: WP_015939102.1

8. Shikimate dehydrogenase (SHK3Dr), EC 1.1.1.282
   3-Dehydroshikimate + H+ + NADPH <-> NADP+ + Shikimate  (cytosol)
   Genes: WP_015939101.1

9. Shikimate kinase (SHKK), EC 2.7.1.71
   ATP + Shikimate -> ADP + H+ + Shikimate 5-phosphate  (cytosol)
   Genes: WP_012625593.1 or WP_015939186.1

10. 3-phosphoshikimate 1-carboxyvinyltransferase (PSCVT), EC 2.5.1.19
   Phosphoenolpyruvate + Shikimate 5-phosphate <-> 5-O-(1-Carboxyvinyl)-3-phosphoshikimate + Phosphate  (cytosol)
   Genes: WP_012623979.1

11. Chorismate synthase (CHORS), EC 4.2.3.5
   5-O-(1-Carboxyvinyl)-3-phosphoshikimate -> Chorismate + Phosphate  (cytosol)
   Genes: WP_015939289.1

12. Anthranilate synthase (ANS), EC 4.1.3.27
   Chorismate + L-Glutamine -> Anthranilate + L-Glutamate + H+ + Pyruvate  (cytosol)
   Genes: WP_012625214.1 or WP_012625215.1 or WP_012625216.1

13. Anthranilate phosphoribosyltransferase (ANPRT), EC 2.4.2.18
   Anthranilate + 5-Phospho-alpha-D-ribose 1-diphosphate -> Diphosphate + N-(5-Phospho-D-ribosyl)anthranilate  (cytosol)
   Genes: WP_012625215.1 or WP_012625216.1

14. Phosphoribosylanthranilate isomerase (irreversible) (PRAIi), EC 5.3.1.24
   N-(5-Phospho-D-ribosyl)anthranilate -> 1-(2-Carboxyphenylamino)-1-deoxy-D-ribulose 5-phosphate  (cytosol)
   Genes: WP_012625213.1

15. Indole-3-glycerol-phosphate synthase (IGPS), EC 4.1.1.48
   1-(2-Carboxyphenylamino)-1-deoxy-D-ribulose 5-phosphate + H+ -> C'-(3-Indolyl)-glycerol 3-phosphate + CO2 + H2O  (cytosol)
   Genes: WP_012625213.1 or WP_012625214.1

16. Tryptophan synthase (indoleglycerol phosphate) (TRPS1), EC 4.2.1.20
   C'-(3-Indolyl)-glycerol 3-phosphate + L-Serine -> Glyceraldehyde 3-phosphate + H2O + L-Tryptophan  (cytosol)
   Genes: WP_012624220.1 or (WP_012624220.1 and WP_012625211.1) or (WP_012625211.1 and WP_012625212.1)

17. Tryptophan synthase (indoleglycerol phosphate) (TRPS3), EC 4.2.1.20
   C'-(3-Indolyl)-glycerol 3-phosphate -> Glyceraldehyde 3-phosphate + Indole  (cytosol)
   Genes: WP_012625211.1

18. Tryptophan synthase (indole) (TRPS2), EC 4.2.1.20
   Indole + L-Serine -> H2O + L-Tryptophan  (cytosol)
   Genes: WP_012624220.1 or WP_012625212.1

19. Chorismate mutase (CHORM), EC 5.4.99.5
   Chorismate -> Prephenate  (cytosol)
   Genes: WP_012623978.1 or WP_012623980.1

20. Prephenate dehydrogenase (PPND), EC 1.3.1.12
   NAD+ + Prephenate -> 3-(4-Hydroxyphenyl)pyruvate + CO2 + NADH  (cytosol)
   Genes: WP_012623978.1

21. Prephenate dehydratase (PPNDH), EC 4.2.1.91
   H+ + Prephenate -> CO2 + H2O + Phenylpyruvate  (cytosol)
   Genes: WP_012623980.1

Genes: WP_012625215.1, WP_012625216.1, WP_012625214.1, WP_012623978.1, WP_012623980.1, WP_015939289.1, WP_015939102.1, WP_012625213.1, WP_012623787.1, WP_012623788.1, WP_012623789.1, WP_012623790.1, WP_012623742.1, WP_012624394.1, WP_012624780.1, WP_012624791.1, WP_015939094.1, WP_015939148.1, WP_015939246.1, WP_012623979.1, WP_015939101.1, WP_012625593.1, WP_015939186.1, WP_012624220.1, WP_012625211.1, WP_012625212.1